One subsystem of AGORA2 Bifidobacterium adolescentis ATCC 15703, a genome-scale metabolic model of Bifidobacterium adolescentis ATCC 15703, version 2.01: 23 reactions and 15 genes.

- (R)-2,3-Dihydroxy-3-methylbutanoate -> 3-methyl-2-oxobutanoate + H2O in the cytosol. dihydroxy-acid dehydratase (2,3-dihydroxy-3-methylbutanoate) (EC 4.2.1.9), encoded by 367928.6.583.peg. MetaNetX MNXR68691.
- 3-Carboxy-3-hydroxy-4-methylpentanoate + CoA + H+ <-> 3-methyl-2-oxobutanoate + Acetyl-CoA + H2O in the cytosol. 3-methyl-2-oxobutanoate synthase (EC 2.3.3.13, 4.1.3.12), encoded by 367928.6.151.peg. MetaNetX MNXR3135.
- 2-Oxoglutarate + L-valine <-> 3-methyl-2-oxobutanoate + L-glutamate in the cytosol. Valine Transaminase (EC 2.6.1.42, 2.6.1.6), encoded by 367928.6.807_18.peg. KEGG R01214; MetaNetX MNXR96230.
- Pyruvate + L-valine <-> 3-methyl-2-oxobutanoate + L-alanine in the cytosol. Valine-pyruvate aminotransferase, reversible (EC 2.6.1.66), encoded by 367928.6.1312.peg. MetaNetX MNXR5342.
- 2-Oxoglutarate + L-isoleucine <-> 3-methyl-2-oxopentanoate + L-glutamate in the cytosol. Isoleucine Transaminase (EC 2.6.1.42), encoded by 367928.6.807_18.peg. Rhea 24804; KEGG R02199; MetaNetX MNXR96228.
- 3-methyl-2-oxopentanoate + CoA + NAD+ -> 2-methylbutanoyl-CoA(4-) + CO2 + NADH in the cytosol. 2-oxoisovalerate dehydrogenase (acylating; 3-methyl-2-oxopentanoate) (EC 1.2.1.25), no gene assigned. MetaNetX MNXR79602.
- 2-Oxoglutarate + L-leucine <-> 4-methyl-2-oxopentanoate + L-glutamate in the cytosol. Leucine Transaminase (EC 2.6.1.42, 2.6.1.6, 2.6.1.67), encoded by 367928.6.807_18.peg. Rhea 18324; KEGG R01090; MetaNetX MNXR96229.
- 4-methyl-2-oxopentanoate + CoA + NAD+ <-> CO2 + Isovaleryl-CoA + NADH in the cytosol. 2-oxoisovalerate dehydrogenase (acylating; 4-methyl-2-oxopentaoate) (EC 1.2.1.25), no gene assigned. MetaNetX MNXR3955.
- D-erythro-3-Methylmalate + NAD+ -> 2-Oxobutanoate + CO2 + NADH in the cytosol. (2R,3S)-3-methylmalate:NAD+ oxidoreductase, encoded by 367928.6.1421.peg.
- 2-Oxobutanoate + Hydroxy ethyl Thiamin diphosphate <-> (S)-2-Aceto-2-hydroxybutanoate + Thiamine diphosphate in the cytosol. (S)-2-Aceto-2-hydroxybutanoate pyruvate-lyase (carboxylating) (EC 2.2.1.6), encoded by 367928.6.237_7.peg or 367928.6.238_6.peg. MetaNetX MNXR79679.
- (S)-2-Aceto-2-hydroxybutanoate <-> (R)-3-Hydroxy-3-methyl-2-oxopentanoate in the cytosol. (S)-2-Aceto-2-hydroxybutanoate isomerase (EC 1.1.1.86, 5.4.99.3), encoded by 367928.17.peg.84 or 367928.17.peg.85. MetaNetX MNXR76597.
- (R)-2,3-Dihydroxy-3-methylpentanoate + NADP+ <-> (R)-3-Hydroxy-3-methyl-2-oxopentanoate + H+ + NADPH in the cytosol. (R)-2,3-Dihydroxy-3-methylpentanoate:NADP+ oxidoreductase (EC 1.1.1.86), encoded by 367928.17.peg.84 or 367928.17.peg.85. MetaNetX MNXR83171.
- (S)-2-Aceto-2-hydroxybutanoate + H+ + NADPH <-> (R)-2,3-Dihydroxy-3-methylpentanoate + NADP+ in the cytosol. ketol-acid reductoisomerase (2-Acetolactate) (EC 1.1.1.86), encoded by 367928.6.77.peg or 367928.6.78.peg.
- (R)-2,3-Dihydroxy-3-methylpentanoate -> 3-methyl-2-oxopentanoate + H2O in the cytosol. Dihydroxy-acid dehydratase (2,3-dihydroxy-3-methylpentanoate) (EC 4.2.1.9), encoded by 367928.6.583.peg. MetaNetX MNXR79704.
- H+ + Pyruvate + Thiamine diphosphate -> CO2 + Hydroxy ethyl Thiamin diphosphate in the cytosol. pyruvatethiamin diphosphate acetaldehydetransferase (EC 2.2.1.6), encoded by 367928.17.peg.240 and 367928.6.peg.238. MetaNetX MNXR73600.
- (S)-2-Acetolactate + Thiamine diphosphate <-> Hydroxy ethyl Thiamin diphosphate + Pyruvate in the cytosol. 2-Acetolactate pyruvate-lyase (carboxylating) (EC 2.2.1.6), encoded by 367928.6.237_7.peg or 367928.6.238_6.peg. MetaNetX MNXR70454.
- 3-Carboxy-2-hydroxy-4-methylpentanoate + NAD+ <-> 3-Carboxy-4-methyl-2-oxopentanoate + H+ + NADH in the cytosol. 3-isopropylmalate dehydrogenase (EC 1.1.1.85), encoded by 367928.6.1421.peg. MetaNetX MNXR3132.
- 3-Carboxy-4-methyl-2-oxopentanoate + H+ -> 4-methyl-2-oxopentanoate + CO2 in the cytosol. 2-Oxo-4-methyl-3-carboxypentanoate decarboxylation (EC 1.1.1.85), no gene assigned. MetaNetX MNXR3962.
- 3-Carboxy-2-hydroxy-4-methylpentanoate <-> 2-Isopropylmaleate + H2O in the cytosol. 3-isopropylmalate dehydratase (EC 4.2.1.33), encoded by 367928.6.192_15.peg or 367928.6.193_16.peg. MetaNetX MNXR3134.
- 2-Isopropylmaleate + H2O <-> 3-Carboxy-3-hydroxy-4-methylpentanoate in the cytosol. 2-isopropylmalate hydratase (EC 4.2.1.33), encoded by 367928.6.192_15.peg or 367928.6.193_16.peg. MetaNetX MNXR3133.
- (R)-2,3-Dihydroxy-3-methylbutanoate + NADP+ <-> (S)-2-Acetolactate + H+ + NADPH in the cytosol. ketol-acid reductoisomerase (2,3-dihydroxy-3-methylbutanoate) (EC 1.1.1.86), encoded by 367928.6.77.peg or 367928.6.78.peg. MetaNetX MNXR69294.
- (S)-2-Acetolactate <-> 2-Oxo-3-hydroxyisovalerate in the cytosol. (S)-2-Acetolactate isomerase (EC 5.4.99.3, 1.1.1.86), encoded by 367928.6.77.peg or 367928.6.78.peg. MetaNetX MNXR74397.
- (R)-2,3-Dihydroxy-3-methylbutanoate + NADP+ <-> 2-Oxo-3-hydroxyisovalerate + H+ + NADPH in the cytosol. ketol-acid reductoisomerase (2,3-dihydroxy-3-methylbutanoate) (EC 1.1.1.86), encoded by 367928.6.77.peg or 367928.6.78.peg. MetaNetX MNXR74267.

Genes: 367928.17.peg.84, 367928.17.peg.85, 367928.6.151.peg, 367928.6.237_7.peg, 367928.6.238_6.peg, 367928.17.peg.240, 367928.6.peg.238, 367928.6.77.peg, 367928.6.78.peg, 367928.6.583.peg, 367928.6.807_18.peg, 367928.6.1421.peg, 367928.6.192_15.peg, 367928.6.193_16.peg, 367928.6.1312.peg

Subsystem: Valine, leucine, and isoleucine metabolism